# Metabolic pathways - Polynucleobacter duraquae (part 2 of 6)
KEGG pathway pdq01100
Organism: Polynucleobacter duraquae (Prokaryotes > Bacteria > Betaproteobacteria > Polynucleobacter)
Derived from the reference map by orthology, which does not show that the pathway is active here.

Gluconeogenesis, oxaloacetate => fructose-6P (module M00003, complete in this genome):
3. 2-Phospho-D-glycerate <=> 3-Phospho-D-glycerate (R01518, EC 5.4.2.11). Catalysed by 2,3-bisphosphoglycerate-dependent phosphoglycerate mutase: CL55_00019330; 2,3-bisphosphoglycerate-dependent phosphoglycerate mutase: CL55_00020240.
4. 3-Phospho-D-glycerate <=> 3-Phospho-D-glyceroyl phosphate. ATP + 3-Phospho-D-glycerate <=> ADP + 3-Phospho-D-glyceroyl phosphate (R01512, EC 2.7.2.3). Catalysed by phosphoglycerate kinase: CL55_00017990.
5. 3-Phospho-D-glyceroyl phosphate <=> D-Glyceraldehyde 3-phosphate. D-Glyceraldehyde 3-phosphate + Orthophosphate + NAD+ <=> 3-Phospho-D-glyceroyl phosphate + NADH + H+ (R01061, EC 1.2.1.12). Catalysed by glyceraldehyde 3-phosphate dehydrogenase (phosphorylating): CL55_00002330.
6. D-Glyceraldehyde 3-phosphate <=> Glycerone phosphate (R01015, EC 5.3.1.1). Catalysed by triosephosphate isomerase (TIM): CL55_00007530.
7. Glycerone phosphate + D-Glyceraldehyde 3-phosphate <=> D-Fructose 1,6-bisphosphate. D-Fructose 1,6-bisphosphate <=> Glycerone phosphate + D-Glyceraldehyde 3-phosphate (R01068, EC 4.1.2.13). Catalysed by fructose-bisphosphate aldolase, class II: CL55_00017970.
8. D-Fructose 1,6-bisphosphate <=> D-Fructose 6-phosphate. D-Fructose 1,6-bisphosphate + H2O <=> D-Fructose 6-phosphate + Orthophosphate (R00762, EC 3.1.3.11). Catalysed by fructose-1,6-bisphosphatase I: CL55_00005770.

Deoxyribonucleotide biosynthesis, ADP/GDP/CDP/UDP => dATP/dGTP/dCTP/dUTP (module M00053, complete in this genome):
1. ADP <=> dADP. dADP + Thioredoxin disulfide + H2O <=> Thioredoxin + ADP (R02017, EC 1.17.4.1). Catalysed by ribonucleoside-diphosphate reductase alpha chain: CL55_00002090; ribonucleoside-diphosphate reductase beta chain: CL55_00002100.
2. dADP <=> dATP. ATP + dADP <=> ADP + dATP (R01137, EC 2.7.4.6). Catalysed by nucleoside-diphosphate kinase: CL55_00011910.
3. New starting compound: GDP <=> dGDP. dGDP + Thioredoxin disulfide + H2O <=> GDP + Thioredoxin (R02019, EC 1.17.4.1). Catalysed by ribonucleoside-diphosphate reductase alpha chain: CL55_00002090; ribonucleoside-diphosphate reductase beta chain: CL55_00002100.
4. dGDP <=> dGTP. ATP + dGDP <=> ADP + dGTP (R01857, EC 2.7.4.6). Catalysed by nucleoside-diphosphate kinase: CL55_00011910.
5. New starting compound: CDP <=> dCDP. dCDP + Thioredoxin disulfide + H2O <=> Thioredoxin + CDP (R02024, EC 1.17.4.1). Catalysed by ribonucleoside-diphosphate reductase alpha chain: CL55_00002090; ribonucleoside-diphosphate reductase beta chain: CL55_00002100.
6. dCDP <=> dCTP. ATP + dCDP <=> ADP + dCTP (R02326, EC 2.7.4.6). Catalysed by nucleoside-diphosphate kinase: CL55_00011910.
7. New starting compound: UDP <=> dUDP. dUDP + Thioredoxin disulfide + H2O <=> Thioredoxin + UDP (R02018, EC 1.17.4.1). Catalysed by ribonucleoside-diphosphate reductase alpha chain: CL55_00002090; ribonucleoside-diphosphate reductase beta chain: CL55_00002100.
8. dUDP <=> dUTP. ATP + dUDP <=> ADP + dUTP (R02331, EC 2.7.4.6). Catalysed by nucleoside-diphosphate kinase: CL55_00011910.

PreQ1 biosynthesis, GTP => 7-Aminomethyl-7-deazaguanine (module M00988, complete in this genome):
1. GTP <=> Formamidopyrimidine nucleoside triphosphate. Reaction R00428 (CL55_00003040, CL55_00006090, CL55_00016980), as in step 1 of module M00126.
2. Formamidopyrimidine nucleoside triphosphate <=> 2,5-Diaminopyrimidine nucleoside triphosphate. Reaction R05046 (CL55_00003040, CL55_00006090, CL55_00016980), as in step 2 of module M00126.
3. 2,5-Diaminopyrimidine nucleoside triphosphate <=> 2,5-Diamino-6-(5'-triphosphoryl-3',4'-trihydroxy-2'-oxopentyl)-amino-4-oxopyrimidine. Reaction R05048 (CL55_00003040, CL55_00006090, CL55_00016980), as in step 3 of module M00126.
4. 2,5-Diamino-6-(5'-triphosphoryl-3',4'-trihydroxy-2'-oxopentyl)-amino-4-oxopyrimidine <=> 7,8-Dihydroneopterin 3'-triphosphate. Reaction R04639 (CL55_00003040, CL55_00006090, CL55_00016980), as in step 4 of module M00126.
5. 7,8-Dihydroneopterin 3'-triphosphate <=> 6-Carboxy-5,6,7,8-tetrahydropterin. 7,8-Dihydroneopterin 3'-triphosphate + H2O <=> 6-Carboxy-5,6,7,8-tetrahydropterin + Acetaldehyde + Triphosphate (R09959, EC 4.1.2.50). Catalysed by 6-pyruvoyltetrahydropterin/6-carboxytetrahydropterin synthase: CL55_00013730.
6. 6-Carboxy-5,6,7,8-tetrahydropterin <=> 7-Carboxy-7-carbaguanine. 6-Carboxy-5,6,7,8-tetrahydropterin <=> 7-Carboxy-7-carbaguanine + Ammonia (R10002, EC 4.3.99.3). Catalysed by 7-carboxy-7-deazaguanine synthase: CL55_00013740.
7. 7-Carboxy-7-carbaguanine <=> 7-Cyano-7-carbaguanine. 2 ATP + Ammonia + 7-Carboxy-7-carbaguanine <=> 2 AMP + 2 Diphosphate + 7-Cyano-7-carbaguanine (R09978, EC 6.3.4.20). Catalysed by 7-cyano-7-deazaguanine synthase: CL55_00002820.
8. 7-Cyano-7-carbaguanine <=> 7-Aminomethyl-7-carbaguanine. 7-Aminomethyl-7-carbaguanine + 2 NADP+ <=> 7-Cyano-7-carbaguanine + 2 NADPH + 2 H+ (R07605, EC 1.7.1.13). Catalysed by 7-cyano-7-deazaguanine reductase: CL55_00018870.

Shikimate pathway, phosphoenolpyruvate + erythrose-4P => chorismate (module M00022, complete in this genome):
1. Phosphoenolpyruvate + D-Erythrose 4-phosphate <=> 2-Dehydro-3-deoxy-D-arabino-heptonate 7-phosphate. Phosphoenolpyruvate + D-Erythrose 4-phosphate + H2O <=> 2-Dehydro-3-deoxy-D-arabino-heptonate 7-phosphate + Orthophosphate (R01826, EC 2.5.1.54). Catalysed by 3-deoxy-7-phosphoheptulonate synthase: CL55_00017640.
2. 2-Dehydro-3-deoxy-D-arabino-heptonate 7-phosphate <=> 3-Dehydroquinate. 2-Dehydro-3-deoxy-D-arabino-heptonate 7-phosphate <=> 3-Dehydroquinate + Orthophosphate (R03083, EC 4.2.3.4). Catalysed by 3-dehydroquinate synthase: CL55_00000860.
3. 3-Dehydroquinate <=> 3-Dehydroshikimate. 3-Dehydroquinate <=> 3-Dehydroshikimate + H2O (R03084, EC 4.2.1.10). Catalysed by 3-dehydroquinate dehydratase II: CL55_00002160.
4. 3-Dehydroshikimate <=> Shikimate. Shikimate + NADP+ <=> 3-Dehydroshikimate + NADPH + H+ (R02413, EC 1.1.1.25). Catalysed by shikimate dehydrogenase: CL55_00002220.
5. Shikimate <=> Shikimate 3-phosphate. ATP + Shikimate <=> ADP + Shikimate 3-phosphate (R02412, EC 2.7.1.71). Catalysed by shikimate kinase: CL55_00000870.
6. Shikimate 3-phosphate <=> 5-O-(1-Carboxyvinyl)-3-phosphoshikimate. Phosphoenolpyruvate + Shikimate 3-phosphate <=> Orthophosphate + 5-O-(1-Carboxyvinyl)-3-phosphoshikimate (R03460, EC 2.5.1.19). Catalysed by 3-phosphoshikimate 1-carboxyvinyltransferase: CL55_00015810.
7. 5-O-(1-Carboxyvinyl)-3-phosphoshikimate <=> Chorismate. 5-O-(1-Carboxyvinyl)-3-phosphoshikimate <=> Chorismate + Orthophosphate (R01714, EC 4.2.3.5). Catalysed by chorismate synthase: CL55_00009230.

UDP-MurNAc biosynthesis, Fru-6P => UDP-MurNAc (module M00995, complete in this genome):
1. D-Fructose 6-phosphate <=> D-Glucosamine 6-phosphate. L-Glutamine + D-Fructose 6-phosphate <=> L-Glutamate + D-Glucosamine 6-phosphate (R00768, EC 2.6.1.16). Catalysed by glutamine---fructose-6-phosphate transaminase (isomerizing): CL55_00019760.
2. D-Glucosamine 6-phosphate <=> alpha-D-Glucosamine 1-phosphate. alpha-D-Glucosamine 1-phosphate <=> D-Glucosamine 6-phosphate (R02060, EC 5.4.2.10). Catalysed by phosphoglucosamine mutase: CL55_00007910.
3. alpha-D-Glucosamine 1-phosphate <=> N-Acetyl-alpha-D-glucosamine 1-phosphate. Acetyl-CoA + alpha-D-Glucosamine 1-phosphate <=> CoA + N-Acetyl-alpha-D-glucosamine 1-phosphate (R05332, EC 2.3.1.157). Catalysed by bifunctional UDP-N-acetylglucosamine pyrophosphorylase / glucosamine-1-phosphate N-acetyltransferase: CL55_00019770.
4. N-Acetyl-alpha-D-glucosamine 1-phosphate <=> UDP-N-acetyl-alpha-D-glucosamine. UTP + N-Acetyl-alpha-D-glucosamine 1-phosphate <=> Diphosphate + UDP-N-acetyl-alpha-D-glucosamine (R00416, EC 2.7.7.23). Catalysed by bifunctional UDP-N-acetylglucosamine pyrophosphorylase / glucosamine-1-phosphate N-acetyltransferase: CL55_00019770.
5. UDP-N-acetyl-alpha-D-glucosamine <=> UDP-N-acetyl-3-(1-carboxyvinyl)-D-glucosamine. Phosphoenolpyruvate + UDP-N-acetyl-alpha-D-glucosamine <=> UDP-N-acetyl-3-(1-carboxyvinyl)-D-glucosamine + Orthophosphate (R00660, EC 2.5.1.7). Catalysed by UDP-N-acetylglucosamine 1-carboxyvinyltransferase: CL55_00001030.
6. UDP-N-acetyl-3-(1-carboxyvinyl)-D-glucosamine <=> UDP-N-acetylmuramate. UDP-N-acetylmuramate + NAD+ <=> UDP-N-acetyl-3-(1-carboxyvinyl)-D-glucosamine + NADH + H+ (R03191, EC 1.3.1.98). Catalysed by UDP-N-acetylmuramate dehydrogenase: CL55_00002990. Alternatively: UDP-N-acetylmuramate + NADP+ <=> UDP-N-acetyl-3-(1-carboxyvinyl)-D-glucosamine + NADPH + H+ (R03192, EC 1.3.1.98). Catalysed by UDP-N-acetylmuramate dehydrogenase: CL55_00002990.

Tryptophan biosynthesis, chorismate => tryptophan (module M00023, complete in this genome):
1. Chorismate <=> Anthranilate. Chorismate + Ammonia <=> Anthranilate + Pyruvate + H2O (R00985, EC 4.1.3.27). Catalysed by anthranilate synthase component I: CL55_00001480; anthranilate synthase component II: CL55_00001470. Alternatively: Chorismate + L-Glutamine <=> Anthranilate + Pyruvate + L-Glutamate (R00986, EC 4.1.3.27). Catalysed by anthranilate synthase component I: CL55_00001480; anthranilate synthase component II: CL55_00001470.
2. Anthranilate <=> N-(5-Phospho-D-ribosyl)anthranilate. N-(5-Phospho-D-ribosyl)anthranilate + Diphosphate <=> Anthranilate + 5-Phospho-alpha-D-ribose 1-diphosphate (R01073, EC 2.4.2.18). Catalysed by anthranilate phosphoribosyltransferase: CL55_00001460.
3. N-(5-Phospho-D-ribosyl)anthranilate <=> 1-(2-Carboxyphenylamino)-1-deoxy-D-ribulose 5-phosphate (R03509, EC 5.3.1.24). Catalysed by phosphoribosylanthranilate isomerase: CL55_00011110.
4. 1-(2-Carboxyphenylamino)-1-deoxy-D-ribulose 5-phosphate <=> Indoleglycerol phosphate. 1-(2-Carboxyphenylamino)-1-deoxy-D-ribulose 5-phosphate <=> Indoleglycerol phosphate + CO2 + H2O (R03508, EC 4.1.1.48). Catalysed by indole-3-glycerol phosphate synthase: CL55_00001450.
5. Indoleglycerol phosphate <=> L-Tryptophan. L-Serine + Indoleglycerol phosphate <=> L-Tryptophan + D-Glyceraldehyde 3-phosphate + H2O (R02722, EC 4.2.1.20). Catalysed by tryptophan synthase alpha chain: CL55_00011090; tryptophan synthase beta chain: CL55_00011100.

Glyoxylate cycle (module M00012, complete in this genome):
1. Acetyl-CoA + Oxaloacetate <=> Citrate. Reaction R00351 (CL55_00011190), as in step 1 of module M00009.
2. Citrate <=> cis-Aconitate. Reaction R01325 (CL55_00010470), as in step 2 of module M00009.
3. cis-Aconitate <=> Isocitrate. Reaction R01900 (CL55_00010470), as in step 2 of module M00009.
4. Isocitrate <=> Glyoxylate. Isocitrate <=> Succinate + Glyoxylate (R00479, EC 4.1.3.1). Catalysed by isocitrate/methylisocitrate lyase: CL55_00014700.
5. Acetyl-CoA + Glyoxylate <=> (S)-Malate. (S)-Malate + CoA <=> Acetyl-CoA + H2O + Glyoxylate (R00472, EC 2.3.3.9). Catalysed by malate synthase: CL55_00011780.
6. (S)-Malate <=> Oxaloacetate. Reaction R00342 (CL55_00011260), as in step 10 of module M00009.

Threonine biosynthesis, aspartate => homoserine => threonine (module M00018, complete in this genome):
1. L-Aspartate <=> 4-Phospho-L-aspartate. Reaction R00480 (CL55_00009790), as in step 1 of module M00016.
2. 4-Phospho-L-aspartate <=> L-Aspartate 4-semialdehyde. Reaction R02291 (CL55_00011140), as in step 2 of module M00016.
3. L-Aspartate 4-semialdehyde <=> L-Homoserine. L-Homoserine + NAD+ <=> L-Aspartate 4-semialdehyde + NADH + H+ (R01773, EC 1.1.1.3). Catalysed by homoserine dehydrogenase: CL55_00014870. Alternatively: L-Homoserine + NADP+ <=> L-Aspartate 4-semialdehyde + NADPH + H+ (R01775, EC 1.1.1.3). Catalysed by homoserine dehydrogenase: CL55_00014870.
4. L-Homoserine <=> O-Phospho-L-homoserine. ATP + L-Homoserine <=> ADP + O-Phospho-L-homoserine (R01771, EC 2.7.1.39). Catalysed by homoserine kinase type II: CL55_00017080.
5. O-Phospho-L-homoserine <=> L-Threonine. O-Phospho-L-homoserine + H2O <=> L-Threonine + Orthophosphate (R01466, EC 4.2.3.1). Catalysed by threonine synthase: CL55_00014860.

Lycopene biosynthesis, geranylgeranyl-PP => lycopene (module M00097, complete in this genome):
1. Geranylgeranyl diphosphate <=> Prephytoene diphosphate. 2 Geranylgeranyl diphosphate <=> Diphosphate + Prephytoene diphosphate (R02065, EC 2.5.1.32). Catalysed by 15-cis-phytoene synthase: CL55_00013490.
2. Prephytoene diphosphate <=> 15-cis-Phytoene. Prephytoene diphosphate <=> Diphosphate + 15-cis-Phytoene (R04218, EC 2.5.1.32). Catalysed by 15-cis-phytoene synthase: CL55_00013490.
3. 15-cis-Phytoene <=> 15,9'-dicis-Phytofluene. Reaction R09653. No gene is listed for this step.
4. 15,9'-dicis-Phytofluene <=> 9,15,9'-tricis-zeta-Carotene. Reaction R09654. No gene is listed for this step.
5. 9,15,9'-tricis-zeta-Carotene <=> 9,9'-dicis-zeta-Carotene. Reaction R09655. No gene is listed for this step.
6. 9,9'-dicis-zeta-Carotene <=> 7,9,9'-tricis-Neurosporene. Reaction R09656. No gene is listed for this step.
7. 7,9,9'-tricis-Neurosporene <=> 7,9,7',9'-tetracis-Lycopene. Reaction R09658. No gene is listed for this step.
8. 7,9,7',9'-tetracis-Lycopene <=> Lycopene. Reaction R07512. No gene is listed for this step.
9. From the product of step 2: 15-cis-Phytoene <=> all-trans-Phytofluene. 15-cis-Phytoene + Acceptor <=> all-trans-Phytofluene + Reduced acceptor (R09692, EC 1.3.99.28, 1.3.99.29, 1.3.99.31). Catalysed by phytoene desaturase: CL55_00013500.
10. all-trans-Phytofluene <=> all-trans-zeta-Carotene. all-trans-Phytofluene + Acceptor <=> all-trans-zeta-Carotene + Reduced acceptor (R04787, EC 1.3.99.28, 1.3.99.29, 1.3.99.31). Catalysed by phytoene desaturase: CL55_00013500.
11. all-trans-zeta-Carotene <=> all-trans-Neurosporene. all-trans-zeta-Carotene + Reduced acceptor + Oxygen <=> all-trans-Neurosporene + 2 H2O + Acceptor (R04798, EC 1.3.99.26, 1.3.99.28, 1.3.99.31). Catalysed by phytoene desaturase: CL55_00013500.
12. all-trans-Neurosporene <=> Lycopene. all-trans-Neurosporene + Reduced acceptor + Oxygen <=> Lycopene + Acceptor + 2 H2O (R04800, EC 1.3.99.26, 1.3.99.31). Catalysed by phytoene desaturase: CL55_00013500.

Pyrimidine deoxyribonucleotide biosynthesis, UDP => dTTP (module M00938, complete in this genome):
1. UDP <=> dUDP. Reaction R02018 (CL55_00002090, CL55_00002100), as in step 7 of module M00053.
2. dUDP <=> dUTP. Reaction R02331 (CL55_00011910), as in step 8 of module M00053.
3. dUTP <=> dUMP. dUTP + H2O <=> dUMP + Diphosphate (R02100, EC 3.6.1.23). Catalysed by dUTP diphosphatase: CL55_00017330.
4. dUMP <=> dTMP. dUMP + 5,10-Methylenetetrahydrofolate <=> Dihydrofolate + dTMP (R02101, EC 2.1.1.45). Catalysed by thymidylate synthase: CL55_00015460.
5. dTMP <=> dTDP. ATP + dTMP <=> ADP + dTDP (R02094, EC 2.7.4.9). Catalysed by dTMP kinase: CL55_00010660.
6. dTDP <=> dTTP. ATP + dTDP <=> ADP + dTTP (R02093, EC 2.7.4.6). Catalysed by nucleoside-diphosphate kinase: CL55_00011910.

Spirilloxanthin biosynthesis, bacteria, lycopene => spirilloxanthin (module M01039, complete in this genome):
1. Lycopene <=> 1-Hydroxy-1,2-dihydrolycopene. Lycopene + H2O <=> 1-Hydroxy-1,2-dihydrolycopene (R07519, EC 4.2.1.131). Catalysed by carotenoid 1,2-hydratase: CL55_00013480.
2. 1-Hydroxy-1,2-dihydrolycopene <=> 3,4-Dehydrorhodopin. 1-Hydroxy-1,2-dihydrolycopene + Acceptor <=> 3,4-Dehydrorhodopin + Reduced acceptor (R07520, EC 1.3.99.27). Catalysed by 1-hydroxycarotenoid 3,4-desaturase: CL55_00013470.
3. 3,4-Dehydrorhodopin <=> Anhydrorhodovibrin. 3,4-Dehydrorhodopin + S-Adenosyl-L-methionine <=> Anhydrorhodovibrin + S-Adenosyl-L-homocysteine (R07521, EC 2.1.1.210). Catalysed by demethylspheroidene O-methyltransferase: CL55_00013610.
4. Anhydrorhodovibrin <=> Rhodovibrin. Anhydrorhodovibrin + H2O <=> Rhodovibrin (R07522, EC 4.2.1.131). Catalysed by carotenoid 1,2-hydratase: CL55_00013480.
5. Rhodovibrin <=> Hydroxyspirilloxanthin (R07523, EC 1.3.99.27). Catalysed by 1-hydroxycarotenoid 3,4-desaturase: CL55_00013470.
6. Hydroxyspirilloxanthin <=> Spirilloxanthin. Hydroxyspirilloxanthin + S-Adenosyl-L-methionine <=> Spirilloxanthin + S-Adenosyl-L-homocysteine (R07524, EC 2.1.1.210). Catalysed by demethylspheroidene O-methyltransferase: CL55_00013610.

Ornithine biosynthesis, glutamate => ornithine (module M00028, complete in this genome):
1. L-Glutamate <=> N-Acetyl-L-glutamate. Acetyl-CoA + L-Glutamate <=> CoA + N-Acetyl-L-glutamate (R00259, EC 2.3.1.1). Catalysed by glutamate N-acetyltransferase / amino-acid N-acetyltransferase: CL55_00001830; amino-acid N-acetyltransferase: CL55_00011650.
2. N-Acetyl-L-glutamate <=> N-Acetyl-L-glutamate 5-phosphate. ATP + N-Acetyl-L-glutamate <=> ADP + N-Acetyl-L-glutamate 5-phosphate (R02649, EC 2.7.2.8). Catalysed by acetylglutamate kinase: CL55_00019980.
3. N-Acetyl-L-glutamate 5-phosphate <=> N-Acetyl-L-glutamate 5-semialdehyde. N-Acetyl-L-glutamate 5-semialdehyde + Orthophosphate + NADP+ <=> N-Acetyl-L-glutamate 5-phosphate + NADPH + H+ (R03443, EC 1.2.1.38). Catalysed by N-acetyl-gamma-glutamyl-phosphate reductase: CL55_00018690.
4. N-Acetyl-L-glutamate 5-semialdehyde <=> N-Acetylornithine. N-Acetylornithine + 2-Oxoglutarate <=> N-Acetyl-L-glutamate 5-semialdehyde + L-Glutamate (R02283, EC 2.6.1.11). Catalysed by acetylornithine/N-succinyldiaminopimelate aminotransferase: CL55_00017200.
5. N-Acetylornithine <=> L-Ornithine. N-Acetylornithine + L-Glutamate <=> L-Ornithine + N-Acetyl-L-glutamate (R02282, EC 2.3.1.35). Catalysed by glutamate N-acetyltransferase / amino-acid N-acetyltransferase: CL55_00001830.

Guanine ribonucleotide biosynthesis, IMP => GDP,GTP (module M00050, complete in this genome):
1. IMP <=> Xanthosine 5'-phosphate. IMP + NAD+ + H2O <=> Xanthosine 5'-phosphate + NADH + H+ (R01130, EC 1.1.1.205). Catalysed by IMP dehydrogenase: CL55_00013880.
2. Xanthosine 5'-phosphate <=> GMP. ATP + Xanthosine 5'-phosphate + Ammonia <=> AMP + Diphosphate + GMP (R01230, EC 6.3.5.2). Catalysed by GMP synthase (glutamine-hydrolysing): CL55_00013870. Alternatively: ATP + Xanthosine 5'-phosphate + L-Glutamine + H2O <=> AMP + Diphosphate + GMP + L-Glutamate (R01231, EC 6.3.5.2). Catalysed by GMP synthase (glutamine-hydrolysing): CL55_00013870.
3. GMP <=> GDP. ATP + GMP <=> ADP + GDP (R00332, EC 2.7.4.8). Catalysed by guanylate kinase: CL55_00007280.
4. GDP <=> GTP. ATP + GDP <=> ADP + GTP (R00330, EC 2.7.4.6). Catalysed by nucleoside-diphosphate kinase: CL55_00011910.

Pyrimidine ribonucleotide biosynthesis, UMP => UDP/UTP,CDP/CTP (module M00052, complete in this genome):
1. UMP <=> UDP. ATP + UMP <=> ADP + UDP (R00158, EC 2.7.4.22). Catalysed by uridylate kinase: CL55_00014070.
2. UDP <=> UTP. ATP + UDP <=> ADP + UTP (R00156, EC 2.7.4.6). Catalysed by nucleoside-diphosphate kinase: CL55_00011910.
3. UTP <=> CTP. ATP + UTP + Ammonia <=> ADP + Orthophosphate + CTP (R00571, EC 6.3.4.2). Catalysed by CTP synthase: CL55_00010480. Alternatively: ATP + UTP + L-Glutamine + H2O <=> ADP + Orthophosphate + CTP + L-Glutamate (R00573, EC 6.3.4.2). Catalysed by CTP synthase: CL55_00010480.
4. CTP <=> CDP. ATP + CDP <=> ADP + CTP (R00570, EC 2.7.4.6). Catalysed by nucleoside-diphosphate kinase: CL55_00011910.

ADP-LDmanHep biosynthesis, sedoheptulose-7P => ADP-LDmanHep (module M00064, complete in this genome):
1. Sedoheptulose 7-phosphate <=> D-glycero-beta-D-manno-Heptose 7-phosphate (R05645, EC 5.3.1.28). Catalysed by D-sedoheptulose 7-phosphate isomerase: CL55_00000320.
2. D-glycero-beta-D-manno-Heptose 7-phosphate <=> D-glycero-beta-D-manno-Heptose 1,7-bisphosphate. ATP + D-glycero-beta-D-manno-Heptose 7-phosphate <=> ADP + D-glycero-beta-D-manno-Heptose 1,7-bisphosphate (R05646, EC 2.7.1.167). Catalysed by D-glycero-beta-D-manno-heptose-7-phosphate kinase: CL55_00015750.
3. D-glycero-beta-D-manno-Heptose 1,7-bisphosphate <=> D-glycero-beta-D-manno-Heptose 1-phosphate. D-glycero-beta-D-manno-Heptose 1,7-bisphosphate + H2O <=> D-glycero-beta-D-manno-Heptose 1-phosphate + Orthophosphate (R05647, EC 3.1.3.82). Catalysed by D-glycero-D-manno-heptose 1,7-bisphosphate phosphatase: CL55_00018500.
4. D-glycero-beta-D-manno-Heptose 1-phosphate <=> ADP-D-glycero-beta-D-manno-heptose. ATP + D-glycero-beta-D-manno-Heptose 1-phosphate <=> Diphosphate + ADP-D-glycero-beta-D-manno-heptose (R05644, EC 2.7.7.70). Catalysed by D-glycero-beta-D-manno-heptose 1-phosphate adenylyltransferase: CL55_00019540.
5. ADP-D-glycero-beta-D-manno-heptose <=> ADP-L-glycero-beta-D-manno-heptose (R05176, EC 5.1.3.20). Catalysed by ADP-L-glycero-D-manno-heptose 6-epimerase: CL55_00015740.

NAD biosynthesis, aspartate => quinolinate => NAD (module M00115, complete in this genome):
1. L-Aspartate <=> Iminoaspartate. L-Aspartate + Oxygen <=> Iminoaspartate + Hydrogen peroxide (R00481, EC 1.4.3.16). Catalysed by L-aspartate oxidase: CL55_00007090.
2. Iminoaspartate <=> Quinolinate. Quinolinate + 2 H2O + Orthophosphate <=> Iminoaspartate + Glycerone phosphate (R04292, EC 2.5.1.72). Catalysed by quinolinate synthase: CL55_00007110.
3. Quinolinate <=> Nicotinate D-ribonucleotide. Nicotinate D-ribonucleotide + Diphosphate + CO2 <=> Quinolinate + 5-Phospho-alpha-D-ribose 1-diphosphate (R03348, EC 2.4.2.19). Catalysed by nicotinate-nucleotide pyrophosphorylase (carboxylating): CL55_00007100.
4. Nicotinate D-ribonucleotide <=> Deamino-NAD+. ATP + Nicotinate D-ribonucleotide <=> Diphosphate + Deamino-NAD+ (R03005, EC 2.7.7.18). Catalysed by nicotinate-nucleotide adenylyltransferase: CL55_00005300.
5. Deamino-NAD+ <=> NAD+. ATP + Deamino-NAD+ + L-Glutamine + H2O <=> AMP + Diphosphate + NAD+ + L-Glutamate (R00257, EC 6.3.5.1). Catalysed by NAD+ synthase (glutamine-hydrolysing): CL55_00005950.

Pentose phosphate pathway, non-oxidative phase, fructose-6P => ribose-5P (module M00007, complete in this genome):
1. D-Fructose 6-phosphate + D-Glyceraldehyde 3-phosphate <=> D-Erythrose 4-phosphate + D-Xylulose 5-phosphate (R01067, EC 2.2.1.1). Catalysed by transketolase: CL55_00002320.
2. D-Erythrose 4-phosphate + D-Fructose 6-phosphate <=> Sedoheptulose 7-phosphate + D-Glyceraldehyde 3-phosphate. Sedoheptulose 7-phosphate + D-Glyceraldehyde 3-phosphate <=> D-Erythrose 4-phosphate + D-Fructose 6-phosphate (R08575, EC 2.2.1.2). Catalysed by transaldolase: CL55_00011680.
3. Sedoheptulose 7-phosphate + D-Glyceraldehyde 3-phosphate <=> D-Ribose 5-phosphate + D-Xylulose 5-phosphate (R01641, EC 2.2.1.1). Catalysed by transketolase: CL55_00002320.
4. D-Xylulose 5-phosphate <=> D-Ribulose 5-phosphate. D-Ribulose 5-phosphate <=> D-Xylulose 5-phosphate (R01529, EC 5.1.3.1). Catalysed by ribulose-phosphate 3-epimerase: CL55_00001490.
5. D-Ribulose 5-phosphate <=> D-Ribose 5-phosphate. D-Ribose 5-phosphate <=> D-Ribulose 5-phosphate (R01056, EC 5.3.1.6). Catalysed by ribose 5-phosphate isomerase A: CL55_00011670.

Coenzyme A biosynthesis, pantothenate => CoA (module M00120, complete in this genome):
1. Pantothenate <=> D-4'-Phosphopantothenate. ATP + Pantothenate <=> ADP + D-4'-Phosphopantothenate (R03018, EC 2.7.1.33). Catalysed by type III pantothenate kinase: CL55_00019530.
2. D-4'-Phosphopantothenate <=> (R)-4'-Phosphopantothenoyl-L-cysteine. CTP + D-4'-Phosphopantothenate + L-Cysteine <=> CMP + Diphosphate + (R)-4'-Phosphopantothenoyl-L-cysteine (R04231, EC 6.3.2.5). Catalysed by phosphopantothenoylcysteine decarboxylase / phosphopantothenate---cysteine ligase: CL55_00017320.
3. (R)-4'-Phosphopantothenoyl-L-cysteine <=> Pantetheine 4'-phosphate. (R)-4'-Phosphopantothenoyl-L-cysteine <=> Pantetheine 4'-phosphate + CO2 (R03269, EC 4.1.1.36). Catalysed by phosphopantothenoylcysteine decarboxylase / phosphopantothenate---cysteine ligase: CL55_00017320.
4. Pantetheine 4'-phosphate <=> Dephospho-CoA. ATP + Pantetheine 4'-phosphate <=> Diphosphate + Dephospho-CoA (R03035, EC 2.7.7.3). Catalysed by pantetheine-phosphate adenylyltransferase: CL55_00019090.
5. Dephospho-CoA <=> CoA. ATP + Dephospho-CoA <=> ADP + CoA (R00130, EC 2.7.1.24). Catalysed by dephospho-CoA kinase: CL55_00001870.

Biotin biosynthesis, pimeloyl-ACP/CoA => biotin (module M00123, complete in this genome):
1. Pimeloyl-[acyl-carrier protein] <=> 8-Amino-7-oxononanoate. Pimeloyl-[acyl-carrier protein] + L-Alanine <=> 8-Amino-7-oxononanoate + Acyl-carrier protein + CO2 (R10124, EC 2.3.1.47). Catalysed by 8-amino-7-oxononanoate synthase: CL55_00001550.
2. New starting compound: Pimeloyl-CoA <=> 8-Amino-7-oxononanoate. Pimeloyl-CoA + L-Alanine <=> 8-Amino-7-oxononanoate + CoA + CO2 (R03210, EC 2.3.1.47). Catalysed by 8-amino-7-oxononanoate synthase: CL55_00001550.
3. 8-Amino-7-oxononanoate <=> 7,8-Diaminononanoate. S-Adenosyl-L-methionine + 8-Amino-7-oxononanoate <=> S-Adenosyl-4-methylthio-2-oxobutanoate + 7,8-Diaminononanoate (R03231, EC 2.6.1.62). Catalysed by adenosylmethionine---8-amino-7-oxononanoate aminotransferase: CL55_00001560.
4. 7,8-Diaminononanoate <=> Dethiobiotin. ATP + 7,8-Diaminononanoate + CO2 <=> ADP + Orthophosphate + Dethiobiotin (R03182, EC 6.3.3.3). Catalysed by dethiobiotin synthetase: CL55_00001540.
5. Dethiobiotin <=> Biotin. Dethiobiotin + Sulfur donor + 2 S-Adenosyl-L-methionine + 2 e- + 2 H+ <=> Biotin + 2 L-Methionine + 2 5'-Deoxyadenosine (R01078, EC 2.8.1.6). Catalysed by biotin synthase: CL55_00001570.

Molybdenum cofactor biosynthesis, GTP => molybdenum cofactor (module M00880, complete in this genome):
1. GTP <=> (8S)-3',8-Cyclo-7,8-dihydroguanosine 5'-triphosphate. GTP + S-Adenosyl-L-methionine + Reduced acceptor <=> (8S)-3',8-Cyclo-7,8-dihydroguanosine 5'-triphosphate + 5'-Deoxyadenosine + L-Methionine + Acceptor (R09394, EC 4.1.99.22). Catalysed by GTP 3',8-cyclase: CL55_00015340.
2. (8S)-3',8-Cyclo-7,8-dihydroguanosine 5'-triphosphate <=> Precursor Z. (8S)-3',8-Cyclo-7,8-dihydroguanosine 5'-triphosphate + H2O <=> Precursor Z + Diphosphate (R11372, EC 4.6.1.17). Catalysed by cyclic pyranopterin monophosphate synthase: CL55_00018060.
3. Precursor Z <=> Molybdopterin. Precursor Z + 2 Thiocarboxy-[sulfur-carrier protein] <=> Molybdopterin + 2 Sulfur-carrier protein (R09395, EC 2.8.1.12). Catalysed by molybdopterin synthase catalytic subunit: CL55_00014830.
4. Molybdopterin <=> Adenylated molybdopterin. ATP + Molybdopterin <=> Diphosphate + Adenylated molybdopterin (R09726, EC 2.7.7.75). Catalysed by molybdopterin adenylyltransferase: CL55_00015510.
5. Adenylated molybdopterin <=> Molybdoenzyme molybdenum cofactor. Adenylated molybdopterin + Molybdate <=> Molybdoenzyme molybdenum cofactor + AMP + H2O (R09735, EC 2.10.1.1). Catalysed by molybdopterin molybdotransferase: CL55_00014850, CL55_00015360.

Adenine ribonucleotide biosynthesis, IMP => ADP,ATP (module M00049, complete in this genome):
1. IMP <=> N6-(1,2-Dicarboxyethyl)-AMP. GTP + IMP + L-Aspartate <=> GDP + Orthophosphate + N6-(1,2-Dicarboxyethyl)-AMP (R01135, EC 6.3.4.4). Catalysed by adenylosuccinate synthase: CL55_00011790.
2. N6-(1,2-Dicarboxyethyl)-AMP <=> AMP. N6-(1,2-Dicarboxyethyl)-AMP <=> Fumarate + AMP (R01083, EC 4.3.2.2). Catalysed by adenylosuccinate lyase: CL55_00017790.
3. AMP <=> ADP. ATP + AMP <=> 2 ADP (R00127, EC 2.7.4.3). Catalysed by adenylate kinase: CL55_00002920.
4. ADP <=> ATP. ATP + NDP <=> ADP + Nucleoside triphosphate (R00331, EC 2.7.4.6). Catalysed by nucleoside-diphosphate kinase: CL55_00011910.

CMP-KDO biosynthesis, ribulose-5P => CMP-KDO (module M00063, complete in this genome):
1. D-Ribulose 5-phosphate <=> D-Arabinose 5-phosphate. D-Arabinose 5-phosphate <=> D-Ribulose 5-phosphate (R01530, EC 5.3.1.13). Catalysed by arabinose-5-phosphate isomerase: CL55_00018920.
2. D-Arabinose 5-phosphate <=> 3-Deoxy-D-manno-octulosonate 8-phosphate. 3-Deoxy-D-manno-octulosonate 8-phosphate + Orthophosphate <=> Phosphoenolpyruvate + D-Arabinose 5-phosphate + H2O (R03254, EC 2.5.1.55). Catalysed by 2-dehydro-3-deoxyphosphooctonate aldolase (KDO 8-P synthase): CL55_00010490.
3. 3-Deoxy-D-manno-octulosonate 8-phosphate <=> 3-Deoxy-D-manno-octulosonate. 3-Deoxy-D-manno-octulosonate 8-phosphate + H2O <=> 3-Deoxy-D-manno-octulosonate + Orthophosphate (R03350, EC 3.1.3.45). Catalysed by 3-deoxy-D-manno-octulosonate 8-phosphate phosphatase (KDO 8-P phosphatase): CL55_00018930.
4. 3-Deoxy-D-manno-octulosonate <=> CMP-3-deoxy-D-manno-octulosonate. CTP + 3-Deoxy-D-manno-octulosonate <=> Diphosphate + CMP-3-deoxy-D-manno-octulosonate (R03351, EC 2.7.7.38). Catalysed by 3-deoxy-manno-octulosonate cytidylyltransferase (CMP-KDO synthetase): CL55_00002930.

Leucine biosynthesis, 2-oxoisovalerate => 2-oxoisocaproate (module M00432, complete in this genome):
1. 3-Methyl-2-oxobutanoic acid + Acetyl-CoA <=> alpha-Isopropylmalate. alpha-Isopropylmalate + CoA <=> Acetyl-CoA + 3-Methyl-2-oxobutanoic acid + H2O (R01213, EC 2.3.3.13). Catalysed by 2-isopropylmalate synthase: CL55_00007470.
2. alpha-Isopropylmalate => (2R,3S)-3-Isopropylmalate. alpha-Isopropylmalate <=> 2-Isopropylmaleate + H2O (R03968, EC 4.2.1.33). Catalysed by 3-isopropylmalate/(R)-2-methylmalate dehydratase large subunit: CL55_00011180, CL55_00016630; 3-isopropylmalate/(R)-2-methylmalate dehydratase small subunit: CL55_00011160, CL55_00016620. Then: (2R,3S)-3-Isopropylmalate <=> 2-Isopropylmaleate + H2O (R04001, EC 4.2.1.33). Catalysed by 3-isopropylmalate/(R)-2-methylmalate dehydratase large subunit: CL55_00011180, CL55_00016630; 3-isopropylmalate/(R)-2-methylmalate dehydratase small subunit: CL55_00011160, CL55_00016620.
3. (2R,3S)-3-Isopropylmalate <=> 4-Methyl-2-oxopentanoate. (2R,3S)-3-Isopropylmalate + NAD+ <=> (2S)-2-Isopropyl-3-oxosuccinate + NADH + H+ (R04426, EC 1.1.1.85). Catalysed by 3-isopropylmalate dehydrogenase: CL55_00011150. Then: 4-Methyl-2-oxopentanoate + CO2 <=> (2S)-2-Isopropyl-3-oxosuccinate (R01652). Non-enzymatic.

Fatty acid biosynthesis, initiation (module M00082, complete in this genome):
1. Acetyl-CoA <=> Malonyl-CoA. ATP + Acetyl-CoA + HCO3- <=> ADP + Orthophosphate + Malonyl-CoA (R00742, EC 6.4.1.2). Catalysed by acetyl-CoA carboxylase, biotin carboxylase subunit: CL55_00002140; acetyl-CoA carboxylase carboxyl transferase subunit alpha: CL55_00009770; acetyl-CoA carboxylase carboxyl transferase subunit beta: CL55_00011080; acetyl-CoA carboxylase biotin carboxyl carrier protein: CL55_00002150.
2. Malonyl-CoA <=> Malonyl-[acyl-carrier protein]. Malonyl-CoA + Acyl-carrier protein <=> CoA + Malonyl-[acyl-carrier protein] (R01626, EC 2.3.1.39). Catalysed by [acyl-carrier-protein] S-malonyltransferase: CL55_00015230.
3. From the substrate of step 1: Acetyl-CoA <=> Acetyl-[acyl-carrier protein]. Reaction R01624. No gene is listed for this step.
4. Acetyl-[acyl-carrier protein] + Malonyl-[acyl-carrier protein] <=> Acetoacetyl-[acp]. Reaction R04355 (CL55_00015200), as in step 1 of module M00083.
  Alternative to steps 3-4: Acetyl-CoA + Malonyl-[acyl-carrier protein] <=> Acetoacetyl-[acp]. Acetyl-CoA + Malonyl-[acyl-carrier protein] <=> Acetoacetyl-[acp] + CoA + CO2 (R10707, EC 2.3.1.180). Catalysed by 3-oxoacyl-[acyl-carrier-protein] synthase III: CL55_00003420, CL55_00015240.

dTDP-L-Rha biosynthesis, Glc-1P => dTDP-L-Rha (module M00793, complete in this genome):
1. D-Glucose 1-phosphate <=> dTDP-glucose. dTTP + D-Glucose 1-phosphate <=> Diphosphate + dTDP-glucose (R02328, EC 2.7.7.24). Catalysed by glucose-1-phosphate thymidylyltransferase: CL55_00002640.
2. dTDP-glucose <=> dTDP-4-oxo-6-deoxy-D-glucose. dTDP-glucose <=> dTDP-4-oxo-6-deoxy-D-glucose + H2O (R06513, EC 4.2.1.46). Catalysed by dTDP-glucose 4,6-dehydratase: CL55_00002620.
3. dTDP-4-oxo-6-deoxy-D-glucose <=> dTDP-4-dehydro-beta-L-rhamnose (R06514, EC 5.1.3.13). Catalysed by dTDP-4-dehydrorhamnose 3,5-epimerase: CL55_00002650.
4. dTDP-4-dehydro-beta-L-rhamnose <=> dTDP-L-rhamnose. dTDP-L-rhamnose + NADP+ <=> dTDP-4-dehydro-beta-L-rhamnose + NADPH + H+ (R02777, EC 1.1.1.133). Catalysed by dTDP-4-dehydrorhamnose reductase: CL55_00002630, CL55_00003330.

Lipoic acid biosynthesis, plants and bacteria, octanoyl-ACP => dihydrolipoyl-E2/H (module M00881, complete in this genome):
1. Octanoyl-[acp] <=> [Lipoyl-carrier protein E2]-N6-octanoyl-L-lysine. Octanoyl-[acp] + Lipoyl-carrier protein E2 <=> [Lipoyl-carrier protein E2]-N6-octanoyl-L-lysine + Acyl-carrier protein (R12427, EC 2.3.1.181). Catalysed by lipoyl(octanoyl) transferase: CL55_00019470.
